A KEGG organism pathway
Organism: Rhizobium sp. C104 (Prokaryotes > Bacteria > Alphaproteobacteria > Rhizobium)
The steps and any description are KEGG's general ones. This genome's genes are matched to them by orthology.
Only part of this genome's gene assignments is listed here.

Reactions
- Pantetheine 4'-phosphate <=> Dephospho-CoA. ATP + Pantetheine 4'-phosphate <=> Diphosphate + Dephospho-CoA (R03035, EC 2.7.7.3). Catalysed by pantetheine-phosphate adenylyltransferase: coaD (MF410_08120).
- (R)-Pantoate + beta-Alanine => Pantothenate. ATP + (R)-Pantoate + beta-Alanine <=> AMP + Diphosphate + Pantothenate (R02473, EC 6.3.2.1). Catalysed by pantoate--beta-alanine ligase: panC (MF410_30420).
- Pantothenate => D-4'-Phosphopantothenate. ATP + Pantothenate <=> ADP + D-4'-Phosphopantothenate (R03018, EC 2.7.1.33). Catalysed by type I pantothenate kinase: coaA (MF410_19245).
- Pantetheine 4'-phosphate <=> Dephospho-CoA. Dephospho-CoA + H2O <=> Pantetheine 4'-phosphate + AMP (R03036, EC 3.6.1.9). Catalysed by nucleoside triphosphate diphosphatase: mazG (MF410_08650).
- Pyruvate => (S)-2-Acetolactate. (S)-2-Acetolactate + CO2 <=> 2 Pyruvate (R00226, EC 2.2.1.6). Catalysed by acetolactate synthase I/III small subunit: ilvN (MF410_04490).
- 5,6-Dihydrouracil <=> Uracil. 5,6-Dihydrouracil + NAD+ <=> Uracil + NADH + H+ (R00977, EC 1.3.1.1). Catalysed by dihydropyrimidine dehydrogenase (NAD+) subunit PreA: preA (MF410_01745).
- Pantetheine => Pantetheine 4'-phosphate. ATP + Pantetheine <=> ADP + Pantetheine 4'-phosphate (R02971, EC 2.7.1.33). Catalysed by type I pantothenate kinase: coaA.
- N-((R)-Pantothenoyl)-L-cysteine => (R)-4'-Phosphopantothenoyl-L-cysteine. ATP + N-((R)-Pantothenoyl)-L-cysteine <=> ADP + (R)-4'-Phosphopantothenoyl-L-cysteine (R04391, EC 2.7.1.33). Catalysed by type I pantothenate kinase: coaA.

The pathway described above: Pantothenate and CoA biosynthesis - Rhizobium sp. C104
KEGG pathway rhic00770
Class: Metabolism > Metabolism of cofactors and vitamins
